Methionine Metabolism in Lactococcus cremoris subsp. cremoris MG1363
Subsystem of Lactococcus_lactis_subsp._cremoris_MG1363_GCF_000009425.1 (wupeng1998/PEAR), a genome-scale metabolic model of Lactococcus cremoris subsp. cremoris MG1363. It holds 27 reactions and 16 genes.
The model file names no subsystems; reactions are grouped by the subsystem or pathway that their identifiers have in BiGG, VMH, KEGG or MetaCyc, so a group may be only a fragment of its pathway.

reaction | equation | compartment | EC | gene rule | PMID
HSST: Homoserine O-succinyltransferase | L-Homoserine + Succinyl-CoA -> Coenzyme A + O-Succinyl-L-homoserine | cytosol | 2.3.1.31, 2.3.1.46 | WP_011835876.1 | -
SHSL1: O-succinylhomoserine lyase (L-cysteine) | L-Cysteine + O-Succinyl-L-homoserine -> L-Cystathionine + H+ + Succinate | cytosol | 2.5.1.48 | WP_011835875.1 or WP_011834194.1 or WP_010905558.1 | -
CYSTL: Cystathionine b-lyase | L-Cystathionine + H2O -> L-Homocysteine + Ammonium + Pyruvate | cytosol | 4.4.1.13, 4.4.1.8 | WP_011835875.1 or WP_010905558.1 | -
HCYSMT: Homocysteine S-methyltransferase | S-Adenosyl-L-methionine + L-Homocysteine -> S-Adenosyl-L-homocysteine + H+ + L-Methionine | cytosol | 2.1.1.10 | WP_011835489.1 | -
AHCYSNS: S-adenosylhomocysteine nucleosidase | S-Adenosyl-L-homocysteine + H2O -> Adenine + S-Ribosyl-L-homocysteine | cytosol | 3.2.2.9 | WP_011835787.1 | -
RHCCE: S-ribosylhomocysteine cleavage enzyme | S-Ribosyl-L-homocysteine -> 4,5-dihydroxy-2,3-pentanedione + L-Homocysteine | cytosol | 4.4.1.21 | WP_011834348.1 | -
DHPTDCs2: 4,5-dihydroxy-2,3-pentanedione cyclization (spontaneous) | 4,5-dihydroxy-2,3-pentanedione -> (2R,4S)-2-methyl-2,4-dihydroxydihydrofuran-3-one | cytosol | - | none (spontaneous) | -
MTHTHFSs: (2R,4S)-2-methyl-2,3,3,4-tetrahydroxytetrahydrofuran synthesis (spontaneous) | H2O + (2R,4S)-2-methyl-2,4-dihydroxydihydrofuran-3-one -> (2R,4S)-2-methyl-2,3,3,4-tetrahydroxytetrahydrofuran | cytosol | - | none (spontaneous) | -
CYSTS: Cystathionine beta synthase | L-Homocysteine + L-Serine -> L-Cystathionine + H2O | cytosol | 4.2.1.22 | WP_011835559.1 | -
CYSTGL: Cystathionine g lyase | L-Cystathionine + H2O -> 2-Oxobutanoate + L-Cysteine + Ammonium | cytosol | 4.4.1.1 | WP_011835875.1 or WP_010905558.1 | -
METB1: Metb1 (rev) | O Acetyl L homoserine + L-Cysteine -> Acetate + L-Cystathionine + H+ | cytosol | 2.5.1.48 | WP_011835875.1 or WP_010905558.1 | -
MHPGLUT: 5 methyltetrahydropteroyltriglutamate homocysteine S methyltransferase | L-Homocysteine + 5 Methyltetrahydropteroyltri L glutamate C25H36N8O12 -> Tetrahydropteroyltri L glutamate C24H34N8O12 + L-Methionine | cytosol | 2.1.1.14 | WP_011834589.1 or WP_011835114.1 | -
METAT: Methionine adenosyltransferase | ATP + H2O + L-Methionine -> S-Adenosyl-L-methionine + Phosphate + Diphosphate | cytosol | 2.5.1.6 | WP_011835864.1 | -
ARAT: Methionine transaminase | 4-Methylthio-2-oxobutanoate + L-Glutamate <-> 2-Oxoglutarate + H+ + L-Methionine | cytosol | 2.6.1.5, 2.6.1.57 | WP_011834170.1 | -
METGL: Methionine g lyase | H2O + L-Methionine -> 2-Oxobutanoate + Methanethiol + Ammonium | cytosol | 4.4.1.11 | WP_011835875.1 or WP_010905558.1 | -
AHSERL: O acetylhomoserine  thiol  lyase | O Acetyl L homoserine + Methanethiol -> Acetate + H+ + L-Methionine | cytosol | 2.5.1.49 | WP_011834194.1 or WP_011835559.1 | -
METOX1s: Methionine oxidation (spontaneous) | Hydrogen peroxide + L-Methionine -> H2O + L-Methionine Sulfoxide | cytosol | - | none (spontaneous) | -
METSOXR1: L-methionine-S-oxide reductase | L-Methionine Sulfoxide + Reduced thioredoxin -> H2O + L-Methionine + Oxidized thioredoxin | cytosol | 1.-.-.-, 1.8.1.8, 1.8.4.11, 1.8.4.13, 1.8.4.14 | (WP_011834286.1 and WP_011834760.1) or (WP_011834760.1 and WP_011836109.1) or (WP_011834760.1 and WP_011834893.1) | -
METOX2s: Methionine oxidation 2 (spontaneous) | Hydrogen peroxide + L-Methionine -> H2O + L-methionine-R-sulfoxide | cytosol | - | none (spontaneous) | -
METSOXR2: L-methionine-R-sulfoxide reductase | L-methionine-R-sulfoxide + Reduced thioredoxin -> H2O + L-Methionine + Oxidized thioredoxin | cytosol | 1.8.1.8, 1.8.4.12, 1.8.4.14 | (WP_011834286.1 and WP_011834760.1) or (WP_011834760.1 and WP_011836109.1) or (WP_011834760.1 and WP_011834893.1) | -
METS: Methionine synthase | 5-Methyltetrahydrofolate + L-Homocysteine -> H+ + L-Methionine + 5,6,7,8-Tetrahydrofolate | cytosol | 2.1.1.13, 2.1.1.14 | WP_011835114.1 | -
SHSL2r: O-succinylhomoserine lyase (H2S) | Hydrogen sulfide + O-Succinyl-L-homoserine <-> H+ + L-Homocysteine + Succinate | cytosol | 2.5.1.-, 2.5.1.48 | WP_011835875.1 or WP_011834194.1 or WP_010905558.1 | -
AHCi: Adenosylhomocysteinase | 1198 S-Adenosyl-L-homocysteine + 1198 H2O <-> 1198 Adenosine + 1198 L-Homocysteine | cytosol | 3.3.1.1 | WP_011835787.1 | -
SHSL4r: O succinylhomoserine lyase  elimination   reversible | H2O + O-Succinyl-L-homoserine -> 2-Oxobutanoate + H+ + Ammonium + Succinate | cytosol | 2.5.1.48, 4.2.99.9 | WP_011835875.1 or WP_010905558.1 | -
HSERTA: Homoserine O trans acetylase | Acetyl-CoA + L-Homoserine <-> O Acetyl L homoserine + Coenzyme A | cytosol | 2.3.1.31 | WP_011834194.1 or WP_011835876.1 | -
AHSERL2: O acetylhomoserine  thiol  lyase | O Acetyl L homoserine + Hydrogen sulfide -> Acetate + H+ + L-Homocysteine | cytosol | 2.5.1.49 | WP_011834194.1 or WP_010905558.1 | -
HCYSS2: X | O Acetyl L homoserine + Reduced thioredoxin + Thiosulfate -> Acetate + H+ + L-Homocysteine + Sulfite + Oxidized thioredoxin | cytosol | - | WP_011834194.1 | -

Genes: WP_011835875.1, WP_010905558.1, WP_011835489.1, WP_011835876.1, WP_011835864.1, WP_011834348.1, WP_011834194.1, WP_011835559.1, WP_011834589.1, WP_011835114.1, WP_011834170.1, WP_011835787.1, WP_011834286.1, WP_011834760.1, WP_011836109.1, WP_011834893.1